AGORA2 Paraclostridium bifermentans WYM: genome-scale metabolic model of Paraclostridium bifermentans WYM (version 2.01)
AGORA2 reconstructs the metabolism of human-associated microbes: drafts from KBase/ModelSEED refined with the DEMETER pipeline (Heinken et al. 2023, PMID 36658342).

The model has 1099 reactions, 1006 metabolites and 724 genes. Metabolites by compartment: cytoplasm 867, extracellular 139.
Reactions are grouped by the subsystem they have in other AGORA2 strains.

Subsystems (reactions, genes):
- Transport, extracellular: 153, 148
- Glycerophospholipid metabolism: 150, 19
- Exchange/demand reaction: 150, 111
- Fatty acid synthesis: 77, 6
- Nucleotide interconversion: 45, 30
- Cell wall biosynthesis: 44, 24
- Glycolysis/gluconeogenesis: 30, 26
- Vitamin B12 metabolism: 23, 12
- Folate metabolism: 22, 17
- Pyrimidine synthesis: 22, 18
- Pyruvate metabolism: 18, 22
- Peptide metabolism: 18, 7
- Arginine and proline metabolism: 17, 27
- Pentose phosphate pathway: 16, 16
- Aminosugar metabolism: 14, 16
- Methionine and cysteine metabolism: 14, 16
- Terpenoid backbone biosynthesis: 14, 9
- Valine, leucine, and isoleucine metabolism: 13, 1
- Citric acid cycle: 13, 12
- Ubiquinone and other terpenoid-quinone biosynthesis: 13, 0
- Glycine, serine, alanine, and threonine metabolism: 12, 12
- Purine catabolism: 11, 11
- Purine synthesis: 11, 10
- Phenylalanine metabolism: 10, 9
- Pyrimidine catabolism: 10, 9
- CoA synthesis: 9, 7
- Thiamine metabolism: 9, 13
- Vitamin B2 metabolism: 9, 8
- NAD metabolism: 9, 10
- Respiration: 8, 11
- Starch and sucrose metabolism: 8, 7
- Vitamin B6 metabolism: 8, 5
- Fructose and mannose metabolism: 8, 8
- Glyoxylate and dicarboxylate metabolism: 7, 6
- Glutamate metabolism: 7, 15
- Pentose and glucuronate interconversions: 6, 3
- Alanine and aspartate metabolism: 6, 12
- Lysine metabolism: 6, 7
- Galactose metabolism: 6, 9
- Butanoate metabolism: 5, 6
- Urea cycle: 5, 5
- Heme synthesis: 5, 5
- Propanoate metabolism: 5, 5
- Nucleotide salvage pathway: 4, 5
- Biotin metabolism: 4, 6
- Cholesterol metabolism: 4, 4
- Histidine metabolism: 4, 4
- Tyrosine metabolism: 3, 10
- Beta-alanine metabolism: 3, 1
- Tetrahydrobiopterin metabolism: 3, 2
- ROS detoxification: 3, 8
- Fatty acid oxidation: 2, 3
- Glutathione metabolism: 2, 7
- Sulfur metabolism: 2, 4
- tRNA Charging: 2, 2
- Tryptophan metabolism: 2, 2
- Unassigned: 2, 5
- Plant polysaccharide degradation: 2, 0
- Benzoate degradation: 1, 1
- Miscellaneous: 1, 2
- Naphthalene degradation: 1, 1
- Oxidative phosphorylation: 1, 1
- Lipoate metabolism: 1, 1
- Biosynthesis of siderophore group nonribosomal peptides: 1, 1
- Selenoamino acid metabolism: 1, 1
- Lipopolysaccharide biosynthesis: 1, 1
- Nucleotide sugar metabolism: 1, 2
- Others: 1, 1
- Reactions with no subsystem: 1, 0